Protein export - Escherichia coli O157:H7 TW14359 (EHEC)
KEGG pathway etw03060
Organism: Escherichia coli O157:H7 TW14359 (EHEC) (Prokaryotes > Bacteria > Enterobacteria > Escherichia)
Projected from a reference pathway through KEGG orthologs, so not all of it need apply to this organism.
Class: Genetic Information Processing > Folding, sorting and degradation

The protein export is the active transport of proteins from the cytoplasm to the exterior of the cell, or to the periplasmic compartment in Gram-negative bacteria. The sec dependent pathway is the general protein export system that transports newly synthesized proteins into or across the cell membrane. The translocation channel is formed from a conserved trimeric membrane protein complex, called the Sec61/SecY complex. The twin-arginine translocation (Tat) pathway is another protein transport system that transports folded proteins in bacteria, archaea, and chloroplasts. Many Tat systems comprise three functionally different membrane proteins, TatA, TatB, and TatC, but TatA and TatE seem to have overlapping functions, with TatA having by far the more important role.

Genes:
- secY (ECSP_4271): preprotein translocase membrane subunit [K03076]
- secE (ECSP_5051): preprotein translocase membrane subunit [K03073]
- secG (ECSP_4150): preprotein translocase membrane subunit [K03075]
- secD (ECSP_0473): SecYEG protein translocase auxillary subunit [K03072]
- secF (ECSP_0474): SecYEG protein translocase auxillary subunit [K03074]
- yajC (ECSP_0472): SecYEG protein translocase auxillary subunit [K03210]
- yidC (ECSP_4751): cytoplasmic insertase into membrane protein, Sec system [K03217]
- secA (ECSP_0101): preprotein translocase subunit, ATPase [K03070; EC 7.4.2.8]
- secB (ECSP_4606): protein export chaperone [K03071]
- secM (ECSP_0100): regulator of secA translation [K13301]
- ffh (ECSP_3555): Signal Recognition Particle (SRP) component with 4.5S RNA (ffs) [K03106; EC 3.6.5.4]
- ftsY (ECSP_4420): membrane-binding signal recognition particle (SRP) receptor [K03110]
- tatA (ECSP_4891): component of Sec-independent translocase [K03116]
- tatB (ECSP_4892): component of Sec-independent translocase [K03117]
- tatC (ECSP_4893): component of Sec-independent translocase [K03118]
- tatE (ECSP_0680): component of Sec-independent translocase [K03425]
- lepB (ECSP_3514): leader peptidase (signal peptidase I) [K03100; EC 3.4.21.89]
- lspA (ECSP_0028): prolipoprotein signal peptidase (signal peptidase II) [K03101; EC 3.4.23.36]
